One subsystem of HCT_116_Zielinski_2017_core (PhysiCelldFBA/dfba_sbml_models), a genome-scale metabolic model of Homo sapiens: 12 reactions.
The model file names no subsystems; reactions are grouped by the subsystem or pathway that their identifiers have in BiGG, VMH, KEGG or MetaCyc, so a group may be only a fragment of its pathway.

- ADP [cytosol] ⇌ ADP [peroxisome]. ADP transporter, peroxisomal, no gene assigned.
- ATP [cytosol] ⇌ ATP [peroxisome]. ATP transporter, peroxisomal, no gene assigned.
- CO2 [cytosol] ⇌ CO2 [peroxisome]. CO2 peroxisomal transport, no gene assigned.
- CoA [cytosol] ⇌ CoA [peroxisome]. coenzyme A transport, peroxisomal, no gene assigned.
- Farnesyl diphosphate [peroxisome] ⇌ Farnesyl diphosphate [endoplasmic reticulum]. lipid, flip-flop intracellular transport, no gene assigned.
- H2O [cytosol] ⇌ H2O [peroxisome]. H2O transport, peroxisomal, no gene assigned.
- Hydroxymethylglutaryl-CoA [cytosol] ⇌ Hydroxymethylglutaryl-CoA [peroxisome]. Hydroxymethylglutaryl-CoA reversible peroxisomal transport, no gene assigned.
- H+ [cytosol] ⇌ H+ [peroxisome]. H transporter, peroxisome, no gene assigned.
- NADPH [cytosol] → NADPH [peroxisome]. NADPH transporter, peroxisome, no gene assigned.
- NADP+ [peroxisome] → NADP+ [cytosol]. NADP transporter, peroxisome, no gene assigned.
- O2 [cytosol] ⇌ O2 [peroxisome]. O2  transport, peroxisomal, no gene assigned.
- Diphosphate [cytosol] ⇌ Diphosphate [peroxisome]. Diphosphate transporter, peroxisome, no gene assigned.

Subsystem: Transport, Peroxisomal